Inorganic Ion Transport and Metabolism in an organism or community that the file does not name
Subsystem of StreptococcusInfantis.mdl (vicru93/Community-scale-metabolic-modelling-in-AD), a genome-scale metabolic model of an organism or community that the file does not name. It holds 10 reactions and 35 genes.
The model file names no subsystems; reactions are grouped by the subsystem or pathway that their identifiers have in BiGG, VMH, KEGG or MetaCyc, so a group may be only a fragment of its pathway.

reaction | equation | compartment | EC | gene rule | PMID
Cadmium-translocating P-type ATPase | H2O [cytosol] + ATP [cytosol] + Cd2+ [cytosol] => ADP [cytosol] + Phosphate [cytosol] + H+ [cytosol] + Cd2+ [extracellular space] | several | 3.6.3.46, 3.6.3.3 | REF_Streptococcus_infantis_RAST.CDS.405 | -
potassium irreversible transport via proton symporter | H+ [extracellular space] + K+ [extracellular space] <=> H+ [cytosol] + K+ [cytosol] | several | 2.A.37.-.- | (REF_Streptococcus_infantis_RAST.CDS.236_mRNA and REF_Streptococcus_infantis_RAST.CDS.236) or (REF_Streptococcus_infantis_RAST.CDS.237 and REF_Streptococcus_infantis_RAST.CDS.237_mRNA) | -
phosphate-transporting ATPase | H2O [cytosol] + ATP [cytosol] + Phosphate [extracellular space] => ADP [cytosol] + 2 Phosphate [cytosol] + H+ [cytosol] | several | 7.3.2.1, 3.6.3.27 | (REF_Streptococcus_infantis_RAST.CDS.531_mRNA and REF_Streptococcus_infantis_RAST.CDS.529_mRNA and REF_Streptococcus_infantis_RAST.CDS.530 and REF_Streptococcus_infantis_RAST.CDS.532 and REF_Streptococcus_infantis_RAST.CDS.529 and REF_Streptococcus_infantis_RAST.CDS.528_mRNA and REF_Streptococcus_infantis_RAST.CDS.531 and REF_Streptococcus_infantis_RAST.CDS.528 and REF_Streptococcus_infantis_RAST.CDS.530_mRNA and REF_Streptococcus_infantis_RAST.CDS.532_mRNA) or (REF_Streptococcus_infantis_RAST.CDS.1775 and REF_Streptococcus_infantis_RAST.CDS.1775_mRNA and REF_Streptococcus_infantis_RAST.CDS.1058 and REF_Streptococcus_infantis_RAST.CDS.1609 and REF_Streptococcus_infantis_RAST.CDS.1238_mRNA and REF_Streptococcus_infantis_RAST.CDS.1238 and REF_Streptococcus_infantis_RAST.CDS.1609_mRNA and REF_Streptococcus_infantis_RAST.CDS.304 and REF_Streptococcus_infantis_RAST.CDS.1058_mRNA and REF_Streptococcus_infantis_RAST.CDS.304_mRNA) | -
zinc transport via ABC system | H2O [cytosol] + ATP [cytosol] + Zn2+ [extracellular space] => ADP [cytosol] + Phosphate [cytosol] + Zn2+ [cytosol] + H+ [cytosol] | several | 3.A.1.15.-, 7.2.2.s | REF_Streptococcus_infantis_RAST.CDS.34 and REF_Streptococcus_infantis_RAST.CDS.33 and REF_Streptococcus_infantis_RAST.CDS.33_mRNA and REF_Streptococcus_infantis_RAST.CDS.32_mRNA and REF_Streptococcus_infantis_RAST.CDS.34_mRNA and REF_Streptococcus_infantis_RAST.CDS.32 | -
Copper-transporting ATPase | H2O [cytosol] + ATP [cytosol] + Cu2+ [cytosol] => ADP [cytosol] + Phosphate [cytosol] + Cu2+ [extracellular space] + H+ [cytosol] | several | 3.6.3.-, 3.6.3.4 | REF_Streptococcus_infantis_RAST.CDS.405 | -
Proton sodium antiport | H+ [cytosol] + Na+ [extracellular space] <=> H+ [extracellular space] + Na+ [cytosol] | several | - | REF_Streptococcus_infantis_RAST.CDS.488 and REF_Streptococcus_infantis_RAST.CDS.488_mRNA | -
Chloride/proton antiport | H+ [cytosol] + 2 Cl- [extracellular space] <=> H+ [extracellular space] + 2 Cl- [cytosol] | several | - | REF_Streptococcus_infantis_RAST.CDS.847 and REF_Streptococcus_infantis_RAST.CDS.847_mRNA | -
Mercury (Hg+2) ABC transporter (periplasm) | H2O [cytosol] + ATP [cytosol] + Hg2+ [cytosol] => ADP [cytosol] + Phosphate [cytosol] + H+ [cytosol] + Hg2+ [extracellular space] | several | - | REF_Streptococcus_infantis_RAST.CDS.405 | -
ATP phosphohydrolase (ferric-ion-transporting) | H2O [cytosol] + ATP [cytosol] + fe3 [extracellular space] => ADP [cytosol] + Phosphate [cytosol] + H+ [cytosol] + fe3 [cytosol] | several | 3.6.3.30 | - | -
enterobactin Fe(III) binding (spontaneous) | Enterobactin + fe3 <=> Fe-enterochlin | extracellular space | - | - | -

Genes: REF_Streptococcus_infantis_RAST.CDS.405, REF_Streptococcus_infantis_RAST.CDS.236_mRNA, REF_Streptococcus_infantis_RAST.CDS.236, REF_Streptococcus_infantis_RAST.CDS.237, REF_Streptococcus_infantis_RAST.CDS.237_mRNA, REF_Streptococcus_infantis_RAST.CDS.531_mRNA, REF_Streptococcus_infantis_RAST.CDS.529_mRNA, REF_Streptococcus_infantis_RAST.CDS.530, REF_Streptococcus_infantis_RAST.CDS.532, REF_Streptococcus_infantis_RAST.CDS.529, REF_Streptococcus_infantis_RAST.CDS.528_mRNA, REF_Streptococcus_infantis_RAST.CDS.531, REF_Streptococcus_infantis_RAST.CDS.528, REF_Streptococcus_infantis_RAST.CDS.530_mRNA, REF_Streptococcus_infantis_RAST.CDS.532_mRNA, REF_Streptococcus_infantis_RAST.CDS.1775, REF_Streptococcus_infantis_RAST.CDS.1775_mRNA, REF_Streptococcus_infantis_RAST.CDS.1058, REF_Streptococcus_infantis_RAST.CDS.1609, REF_Streptococcus_infantis_RAST.CDS.1238_mRNA, REF_Streptococcus_infantis_RAST.CDS.1238, REF_Streptococcus_infantis_RAST.CDS.1609_mRNA, REF_Streptococcus_infantis_RAST.CDS.304, REF_Streptococcus_infantis_RAST.CDS.1058_mRNA, REF_Streptococcus_infantis_RAST.CDS.304_mRNA, REF_Streptococcus_infantis_RAST.CDS.34, REF_Streptococcus_infantis_RAST.CDS.33, REF_Streptococcus_infantis_RAST.CDS.33_mRNA, REF_Streptococcus_infantis_RAST.CDS.32_mRNA, REF_Streptococcus_infantis_RAST.CDS.34_mRNA, REF_Streptococcus_infantis_RAST.CDS.32, REF_Streptococcus_infantis_RAST.CDS.488, REF_Streptococcus_infantis_RAST.CDS.488_mRNA, REF_Streptococcus_infantis_RAST.CDS.847, REF_Streptococcus_infantis_RAST.CDS.847_mRNA